Eggerthella_lenta_DSM15644 (turnbaughlab/2022_Elenta_metabolicReconstructions): Phenylalanine metabolism
Organism: Eggerthella lenta
13 reactions and 27 genes.

1. L-Arogenate hydro-lyase, EC 4.2.1.51, 4.2.1.91
   L-Arogenate + proton => carbon dioxide + Water + L-phenylalanine  (cytosol)
   Genes: Eggerthella_lenta_DSM15644.CDS.868_CDS or Eggerthella_lenta_DSM15644.CDS.868

2. Phenylalanine Transaminase, EC 2.6.1.1, 2.6.1.5, 2.6.1.57
   2-Oxoglutarate + L-phenylalanine <=> L-glutamate + keto-phenylpyruvate  (cytosol)
   Genes: (Eggerthella_lenta_DSM15644.CDS.2003 or Eggerthella_lenta_DSM15644.CDS.2003_CDS) or ((Eggerthella_lenta_DSM15644.CDS.2579 or Eggerthella_lenta_DSM15644.CDS.2579_CDS) and unknown gene)

3. L-Phenylalanine Carboxy-Lyase, EC 4.1.1.28, 4.1.1.53
   proton + L-phenylalanine => carbon dioxide + 2-phenylethanaminium  (cytosol)
   Genes: Eggerthella_lenta_DSM15644.CDS.1401_CDS or Eggerthella_lenta_DSM15644.CDS.1401

4. 3-deoxy-D-arabino-heptulosonate 7-phosphate synthetase, EC 2.5.1.54
   D-Erythrose 4-phosphate + Water + Phosphoenolpyruvate => 2-Dehydro-3-deoxy-D-arabino-heptonate 7-phosphate + hydrogenphosphate  (cytosol)
   Genes: (Eggerthella_lenta_DSM15644.CDS.660 or Eggerthella_lenta_DSM15644.CDS.660_CDS) and unknown genes

5. 3-dehydroquinate synthase, EC 4.2.3.4
   2-Dehydro-3-deoxy-D-arabino-heptonate 7-phosphate => 3-Dehydroquinate + hydrogenphosphate  (cytosol)
   Genes: Eggerthella_lenta_DSM15644.CDS.1020 or Eggerthella_lenta_DSM15644.CDS.1020_CDS

6. 3-dehydroquinate dehydratase, irreversible, EC 4.2.1.10
   3-Dehydroquinate => 3-Dehydroshikimate + Water  (cytosol)
   Genes: Eggerthella_lenta_DSM15644.CDS.1021 or Eggerthella_lenta_DSM15644.CDS.1021_CDS

7. shikimate dehydrogenase, EC 1.1.1.25, 1.1.1.282
   3-Dehydroshikimate + proton + Nicotinamide adenine dinucleotide phosphate - reduced <=> Nicotinamide adenine dinucleotide phosphate + Shikimate  (cytosol)
   Genes: Eggerthella_lenta_DSM15644.CDS.1017_CDS or Eggerthella_lenta_DSM15644.CDS.1017

8. shikimate kinase, EC 2.7.1.71
   ATP + Shikimate => ADP + proton + Shikimate 5-phosphate  (cytosol)
   Genes: Eggerthella_lenta_DSM15644.CDS.2307_CDS or Eggerthella_lenta_DSM15644.CDS.1019 or Eggerthella_lenta_DSM15644.CDS.2307 or Eggerthella_lenta_DSM15644.CDS.1019_CDS

9. 3-phosphoshikimate 1-carboxyvinyltransferase, EC 2.5.1.19
   Phosphoenolpyruvate + Shikimate 5-phosphate <=> 5-O-(1-Carboxyvinyl)-3-phosphoshikimate + hydrogenphosphate  (cytosol)
   Genes: Eggerthella_lenta_DSM15644.CDS.191 or Eggerthella_lenta_DSM15644.CDS.191_CDS

10. chorismate synthase, EC 4.2.3.5
   5-O-(1-Carboxyvinyl)-3-phosphoshikimate => chorismate + hydrogenphosphate  (cytosol)
   Genes: Eggerthella_lenta_DSM15644.CDS.1018 or Eggerthella_lenta_DSM15644.CDS.1018_CDS

11. Chorismate mutase, EC 5.4.99.5
   chorismate => Prephenate  (cytosol)
   Genes: g.1738.peg.1805

12. L-arogenate:2-oxoglutarate aminotransferase
   L-Arogenate + Oxaloacetate <=> L-aspartate + Prephenate  (cytosol)
   Genes: Eggerthella_lenta_DSM15644.CDS.2003 or Eggerthella_lenta_DSM15644.CDS.2003_CDS

13. prephenate dehydratase, EC 4.2.1.51, 4.2.1.91
   proton + Prephenate => carbon dioxide + Water + keto-phenylpyruvate  (cytosol)
   Genes: (Eggerthella_lenta_DSM15644.CDS.122 or Eggerthella_lenta_DSM15644.CDS.122_CDS) or (Eggerthella_lenta_DSM15644.CDS.868_CDS or Eggerthella_lenta_DSM15644.CDS.868)